AGORA2 Pseudomonas aeruginosa AH16: Reactions with no subsystem
Organism: Pseudomonas aeruginosa AH16
5 reactions and 3 genes.

- trans-Cinnamate + H+ + NADPH + O2 -> trans-4-coumarate + H2O + NADP+ in the cytoplasm. trans-cinnamate,NADPH:oxygen oxidoreductase (4-hydroxylating), encoded by WP_016852878.1.
- Ephedrine + NAD+ <-> 2 H+ + NADH + (R)-2-Methylimino-1-phenylpropan-1-ol in the cytoplasm. (-)-Ephedrine:NAD+ 2-oxidoreductase, encoded by B223_RS0126055.
- Cinnamoyl-CoA + NADPH + O2 -> 4-coumaroyl-CoA(4-) + H2O + NADP+ in the cytoplasm. trans-cinnamate,NADPH:oxygen oxidoreductase (4-hydroxylating), encoded by WP_016852878.1.
- trans-Zeatin + UDP-alpha-D-xylose(2-) <-> H+ + O-beta-D-Xyloxylzeatin + UDP in the cytoplasm. UDP-D-xylose:zeatin O-beta-D-xylosyltransferase, encoded by WP_003091193.1.
- 0.0079397 10-Formyltetrahydrofolate + 0.0079397 2-Demethylmenaquinone 8 + 0.0079397 5-Methyltetrahydrofolate + 0.0079397 acyl carrier protein + 0.0018061 Peptidoglycan polymer (n subunits) + 0.0079397 Adenosylcobalamin + 0.26756 L-alanine + 0.0079397 S-Adenosyl-L-methionine + 0.1934 L-arginine + 0.14833 L-asparagine + 0.14833 L-aspartate + 41.2914 ATP + 0.0079397 calcium(2+) + 0.0079397 Chloride + 0.0085871 cardiolipin (tetraoctadecanoyl, n-C18:0) + 0.0085871 cardiolipin (14-methyl-hexadecanoyl, anteiso-C17) + 0.0085871 cardiolipin (15-methyl-hexadecanoyl, iso-C17) + 0.0079397 CoA + 0.0079397 Co2+ + 0.025039 core oligosaccharide lipid A + 0.026124 CTP + 0.0079397 Cu2+ + 0.056954 L-cysteine + 0.0091086 dATP + 0.01776 dCTP + 0.01776 dGTP + DNA replication + 0.02504 dTDP-L-rhamnose + 0.0091086 dTTP + 0.0079397 FAD + 0.0079397 Fe2+ + 0.0079397 Fe3+ + 0.261 L-glutamine + 0.261 L-glutamate + 0.40933 Glycine + 0.0079397 Reduced glutathione + 0.042403 GTP + 41.257 H+ + 0.081948 L-histidine + 0.27043 L-isoleucine + 0.0079397 potassium + 0.02504 KDO(2)-lipid IV(A) with laurate + 0.34746 L-leucine + 0.3237 L-lysine + 0.1135 L-methionine + 0.0079397 magnesium + 0.0079397 Mn2+ + 0.0079397 Menaquinone 8 + 0.0079397 NAD+ + 0.0079397 NADP+ + 0.0085871 phosphatidylethanolamine (dioctadecanoyl, n-C18:0) + 0.0085871 Phosphatidylethanolamine (14-methyl-hexadecanoyl, anteiso-C17) + 0.0085871 Phosphatidylethanolamine (15-methyl-hexadecanoyl, iso-C17) + 0.0085871 Phosphatidylglycerol (dioctadecanoyl, n-C18:0) + 0.0085871 Phosphatidylglycerol (14-methyl-hexadecanoyl, anteiso-C17) + 0.0085871 Phosphatidylglycerol (15-methyl-hexadecanoyl, iso-C17) + 0.17619 L-phenylalanine + 0.0079397 Protoheme + 0.16103 L-proline + Protein biosynthesis + 0.0079397 Putrescine + 0.0079397 Pyridoxal 5-phosphate + 0.0079397 Ubiquinone-8 + 0.0079397 Riboflavin + RNA transcription + 0.21675 L-serine + 0.0079397 Siroheme + 0.0079397 sulfate + 0.0079397 Spermidine + 0.0079397 5,6,7,8-Tetrahydrofolate + 0.0079397 Thiamine diphosphate + 0.18684 L-threonine + 0.054496 L-tryptophan + 0.11104 L-tyrosine + 0.0018061 Undecaprenyl diphosphate + 0.028225 UTP + 0.30772 L-valine + 0.0079397 Zinc -> 0.0072242 Peptidoglycan polymer (n-1 subunits) + 41.257 ADP + 0.0079397 apoprotein + Produced biomass + 0.0079397 Cobinamide + 0.0079397 5,6-Dimethylbenzimidazole + 45.354 H2O + 41.2491 phosphate + 0.18488 Diphosphate in the cytoplasm. bio1, no gene assigned.